One subsystem of 1950527.0 (lanl/friendlyNets), a genome-scale metabolic model of Bacteroidales bacterium UBA3834: 6 reactions and 5 genes.
The model file names no subsystems; reactions are grouped by the subsystem or pathway that their identifiers have in BiGG, VMH, KEGG or MetaCyc, so a group may be only a fragment of its pathway.

1. 2-methyl-4-amino-5-hydroxymethylpyrimidine-diphosphate:4-methyl-5-(2-phosphoethyl)-thiazole 2-methyl-4-aminopyridine-5-methenyltransferase, EC 2.5.1.3
   4-Methyl-5--2-phosphoethyl-thiazole + 4-Amino-2-methyl-5-diphosphomethylpyrimidine -> Thiamine phosphate + PPi  (cytosol)
   Genes: MDA3823989.1 or MDA3823991.1

2. ATP:thiamin-phosphate phosphotransferase, EC 2.7.4.16
   ATP + H+ + Thiamine phosphate -> ADP + TPP  (cytosol)
   Genes: MDA3822729.1 or MDA3822621.1

3. thiC (gene name), EC 4.1.99.17
   S-Adenosyl-L-methionine + AIR <-> CO + 5'-Deoxyadenosine + Formate + L-Methionine + H+ + 4-Amino-5-phosphomethyl-2-methylpyrimidine  (cytosol)
   Genes: MDA3823992.1

4. thiamine-phosphate diphosphorylase, EC 2.5.1.3
   2-(2-Carboxy-4-methylthiazol-5-yl)ethyl phosphate + 2 H+ + 4-Amino-2-methyl-5-diphosphomethylpyrimidine -> CO2 + PPi + Thiamine phosphate  (cytosol)
   Genes: MDA3823989.1 or MDA3823991.1

5. ATP:thiamine diphosphotransferase, EC 2.7.6.2
   ATP + Thiamin -> AMP + TPP + H+  (cytosol)

6. 1-Deoxy-D-xylulose-5-phosphate pyruvate-lyase (carboxylating), EC 2.2.1.7
   Pyruvate + H+ + Glyceraldehyde3-phosphate -> CO2 + 1-deoxy-D-xylulose5-phosphate  (cytosol)

Subsystem: Thiamine metabolism